Pathway: Biosynthesis of amino acids - Dietzia timorensis
KEGG pathway dtm01230
Organism: Dietzia timorensis (Prokaryotes > Bacteria > Actinomycetota > Dietzia)
The steps and any description are KEGG's general ones. This genome's genes are matched to them by orthology.
Class: Pathway map

[Valine/isoleucine biosynthesis, pyruvate => valine / 2-oxobutanoate => isoleucine (module M00019, complete in this genome)]
1. Pyruvate => (S)-2-Acetolactate. (S)-2-Acetolactate + CO2 <=> 2 Pyruvate (R00226, EC 2.2.1.6). Catalysed by acetolactate synthase I/II/III large subunit: BJL86_1948; acetolactate synthase I/III small subunit: BJL86_1947.
2. (S)-2-Acetolactate <=> 3-Hydroxy-3-methyl-2-oxobutanoic acid (R05071, EC 1.1.1.86). Catalysed by ketol-acid reductoisomerase: BJL86_1946.
3. 3-Hydroxy-3-methyl-2-oxobutanoic acid => (R)-2,3-Dihydroxy-3-methylbutanoate. (R)-2,3-Dihydroxy-3-methylbutanoate + NADP+ <=> 3-Hydroxy-3-methyl-2-oxobutanoic acid + NADPH + H+ (R04440, EC 1.1.1.86). Catalysed by ketol-acid reductoisomerase: BJL86_1946.
- Alternative to steps 2-3: (S)-2-Acetolactate => (R)-2,3-Dihydroxy-3-methylbutanoate. (R)-2,3-Dihydroxy-3-methylbutanoate + NADP+ <=> (S)-2-Acetolactate + NADPH + H+ (R04439, EC 1.1.1.86). Catalysed by ketol-acid reductoisomerase: BJL86_1946.
4. (R)-2,3-Dihydroxy-3-methylbutanoate => 3-Methyl-2-oxobutanoic acid. (R)-2,3-Dihydroxy-3-methylbutanoate <=> 3-Methyl-2-oxobutanoic acid + H2O (R04441, EC 4.2.1.9). Catalysed by dihydroxy-acid dehydratase: BJL86_1951, BJL86_3250.
5. 3-Methyl-2-oxobutanoic acid <=> L-Valine. L-Valine + 2-Oxoglutarate <=> 3-Methyl-2-oxobutanoic acid + L-Glutamate (R01214, EC 2.6.1.42). Catalysed by branched-chain amino acid aminotransferase: BJL86_1336.
6. New starting compound: 2-Oxobutanoate => (S)-2-Aceto-2-hydroxybutanoate. Pyruvate + 2-Oxobutanoate <=> (S)-2-Aceto-2-hydroxybutanoate + CO2 (R08648, EC 2.2.1.6). Catalysed by acetolactate synthase I/II/III large subunit: BJL86_1948; acetolactate synthase I/III small subunit: BJL86_1947.
7. (S)-2-Aceto-2-hydroxybutanoate <=> (R)-3-Hydroxy-3-methyl-2-oxopentanoate (R05069, EC 1.1.1.86). Catalysed by ketol-acid reductoisomerase: BJL86_1946.
8. (R)-3-Hydroxy-3-methyl-2-oxopentanoate => (R)-2,3-Dihydroxy-3-methylpentanoate. (R)-2,3-Dihydroxy-3-methylpentanoate + NADP+ <=> (R)-3-Hydroxy-3-methyl-2-oxopentanoate + NADPH + H+ (R05068, EC 1.1.1.86). Catalysed by ketol-acid reductoisomerase: BJL86_1946.
9. (R)-2,3-Dihydroxy-3-methylpentanoate => (S)-3-Methyl-2-oxopentanoic acid. (R)-2,3-Dihydroxy-3-methylpentanoate <=> (S)-3-Methyl-2-oxopentanoic acid + H2O (R05070, EC 4.2.1.9). Catalysed by dihydroxy-acid dehydratase: BJL86_1951, BJL86_3250.
10. (S)-3-Methyl-2-oxopentanoic acid <=> L-Isoleucine. L-Isoleucine + 2-Oxoglutarate <=> (S)-3-Methyl-2-oxopentanoic acid + L-Glutamate (R02199, EC 2.6.1.42). Catalysed by branched-chain amino acid aminotransferase: BJL86_1336.

[Lysine biosynthesis, succinyl-DAP pathway, aspartate => lysine (module M00016, complete in this genome)]
1. L-Aspartate => 4-Phospho-L-aspartate. ATP + L-Aspartate <=> ADP + 4-Phospho-L-aspartate (R00480, EC 2.7.2.4). Catalysed by aspartate kinase: BJL86_0495.
2. 4-Phospho-L-aspartate => L-Aspartate 4-semialdehyde. L-Aspartate 4-semialdehyde + Orthophosphate + NADP+ <=> 4-Phospho-L-aspartate + NADPH + H+ (R02291, EC 1.2.1.11). Catalysed by aspartate-semialdehyde dehydrogenase: BJL86_0496.
3. L-Aspartate 4-semialdehyde => (2S,4S)-4-Hydroxy-2,3,4,5-tetrahydrodipicolinate. L-Aspartate 4-semialdehyde + Pyruvate <=> (2S,4S)-4-Hydroxy-2,3,4,5-tetrahydrodipicolinate + H2O (R10147, EC 4.3.3.7). Catalysed by 4-hydroxy-tetrahydrodipicolinate synthase: BJL86_1099, BJL86_1809, BJL86_3147.
4. (2S,4S)-4-Hydroxy-2,3,4,5-tetrahydrodipicolinate => 2,3,4,5-Tetrahydrodipicolinate. 2,3,4,5-Tetrahydrodipicolinate + NAD+ + H2O <=> (2S,4S)-4-Hydroxy-2,3,4,5-tetrahydrodipicolinate + NADH + H+ (R04198, EC 1.17.1.8). Catalysed by 4-hydroxy-tetrahydrodipicolinate reductase: BJL86_1813. Alternatively: 2,3,4,5-Tetrahydrodipicolinate + NADP+ + H2O <=> (2S,4S)-4-Hydroxy-2,3,4,5-tetrahydrodipicolinate + NADPH + H+ (R04199, EC 1.17.1.8). Catalysed by 4-hydroxy-tetrahydrodipicolinate reductase: BJL86_1813.
5. 2,3,4,5-Tetrahydrodipicolinate => N-Succinyl-2-L-amino-6-oxoheptanedioate. Succinyl-CoA + 2,3,4,5-Tetrahydrodipicolinate + H2O <=> CoA + N-Succinyl-2-L-amino-6-oxoheptanedioate (R04365, EC 2.3.1.117). Catalysed by 2,3,4,5-tetrahydropyridine-2,6-dicarboxylate N-succinyltransferase: BJL86_2039.
6. N-Succinyl-2-L-amino-6-oxoheptanedioate => N-Succinyl-LL-2,6-diaminoheptanedioate. N-Succinyl-LL-2,6-diaminoheptanedioate + 2-Oxoglutarate <=> N-Succinyl-2-L-amino-6-oxoheptanedioate + L-Glutamate (R04475, EC 2.6.1.17). Catalysed by acetylornithine/N-succinyldiaminopimelate aminotransferase: BJL86_1481; N-succinyldiaminopimelate aminotransferase: BJL86_3119.
7. N-Succinyl-LL-2,6-diaminoheptanedioate => LL-2,6-Diaminoheptanedioate. N-Succinyl-LL-2,6-diaminoheptanedioate + H2O <=> Succinate + LL-2,6-Diaminoheptanedioate (R02734, EC 3.5.1.18). Catalysed by succinyl-diaminopimelate desuccinylase: BJL86_2038.
8. LL-2,6-Diaminoheptanedioate <=> meso-2,6-Diaminoheptanedioate (R02735, EC 5.1.1.7). Catalysed by diaminopimelate epimerase: BJL86_1792.
9. meso-2,6-Diaminoheptanedioate => L-Lysine. meso-2,6-Diaminoheptanedioate <=> L-Lysine + CO2 (R00451, EC 4.1.1.20). Catalysed by diaminopimelate decarboxylase: BJL86_1996.

[Histidine biosynthesis, PRPP => histidine (module M00026, complete in this genome)]
1. 5-Phospho-alpha-D-ribose 1-diphosphate => 1-(5-Phospho-D-ribosyl)-ATP. 1-(5-Phospho-D-ribosyl)-ATP + Diphosphate <=> ATP + 5-Phospho-alpha-D-ribose 1-diphosphate (R01071, EC 2.4.2.17). Catalysed by ATP phosphoribosyltransferase: BJL86_1636.
2. 1-(5-Phospho-D-ribosyl)-ATP => Phosphoribosyl-AMP. 1-(5-Phospho-D-ribosyl)-ATP + H2O <=> Phosphoribosyl-AMP + Diphosphate (R04035, EC 3.6.1.31). Catalysed by phosphoribosyl-ATP pyrophosphohydrolase: BJL86_1637.
3. Phosphoribosyl-AMP => 5-(5-Phospho-D-ribosylaminoformimino)-1-(5-phosphoribosyl)-imidazole-4-carboxamide. Phosphoribosyl-AMP + H2O <=> 5-(5-Phospho-D-ribosylaminoformimino)-1-(5-phosphoribosyl)-imidazole-4-carboxamide (R04037, EC 3.5.4.19). Catalysed by phosphoribosyl-AMP cyclohydrolase: BJL86_1434.
4. 5-(5-Phospho-D-ribosylaminoformimino)-1-(5-phosphoribosyl)-imidazole-4-carboxamide <=> N-(5'-Phospho-D-1'-ribulosylformimino)-5-amino-1-(5''-phospho-D-ribosyl)-4-imidazolecarboxamide (R04640, EC 5.3.1.16). Catalysed by phosphoribosyl isomerase A: BJL86_1431.
5. N-(5'-Phospho-D-1'-ribulosylformimino)-5-amino-1-(5''-phospho-D-ribosyl)-4-imidazolecarboxamide => D-erythro-1-(Imidazol-4-yl)glycerol 3-phosphate. N-(5'-Phospho-D-1'-ribulosylformimino)-5-amino-1-(5''-phospho-D-ribosyl)-4-imidazolecarboxamide + L-Glutamine <=> D-erythro-1-(Imidazol-4-yl)glycerol 3-phosphate + 1-(5'-Phosphoribosyl)-5-amino-4-imidazolecarboxamide + L-Glutamate (R04558, EC 4.3.2.10). Catalysed by imidazole glycerol-phosphate synthase subunit HisF: BJL86_1433; imidazole glycerol-phosphate synthase subunit HisH: BJL86_1429.
6. D-erythro-1-(Imidazol-4-yl)glycerol 3-phosphate => 3-(Imidazol-4-yl)-2-oxopropyl phosphate. D-erythro-1-(Imidazol-4-yl)glycerol 3-phosphate <=> 3-(Imidazol-4-yl)-2-oxopropyl phosphate + H2O (R03457, EC 4.2.1.19). Catalysed by imidazoleglycerol-phosphate dehydratase: BJL86_1427.
7. 3-(Imidazol-4-yl)-2-oxopropyl phosphate => L-Histidinol phosphate. L-Histidinol phosphate + 2-Oxoglutarate <=> 3-(Imidazol-4-yl)-2-oxopropyl phosphate + L-Glutamate (R03243, EC 2.6.1.9). Catalysed by histidinol-phosphate aminotransferase: BJL86_0435, BJL86_1294, BJL86_1426.
8. L-Histidinol phosphate => L-Histidinol. L-Histidinol phosphate + H2O <=> L-Histidinol + Orthophosphate (R03013, EC 3.1.3.15). Catalysed by histidinol-phosphatase (PHP family): BJL86_0051.
9. L-Histidinol => L-Histidinal. L-Histidinol + NAD+ <=> L-Histidinal + NADH + H+ (R03012, EC 1.1.1.23). Catalysed by histidinol dehydrogenase: BJL86_1425.
10. L-Histidinal => L-Histidine. L-Histidinal + H2O + NAD+ <=> L-Histidine + NADH + H+ (R01163, EC 1.1.1.23). Catalysed by histidinol dehydrogenase: BJL86_1425.

[Glycolysis, core module involving three-carbon compounds (module M00002, complete in this genome)]
1. Glycerone phosphate <=> D-Glyceraldehyde 3-phosphate. D-Glyceraldehyde 3-phosphate <=> Glycerone phosphate (R01015, EC 5.3.1.1). Catalysed by triosephosphate isomerase (TIM): BJL86_1700.
2. D-Glyceraldehyde 3-phosphate <=> 3-Phospho-D-glyceroyl phosphate. D-Glyceraldehyde 3-phosphate + Orthophosphate + NAD+ <=> 3-Phospho-D-glyceroyl phosphate + NADH + H+ (R01061, EC 1.2.1.12). Catalysed by glyceraldehyde 3-phosphate dehydrogenase (phosphorylating): BJL86_1702.
3. 3-Phospho-D-glyceroyl phosphate <=> 3-Phospho-D-glycerate. ATP + 3-Phospho-D-glycerate <=> ADP + 3-Phospho-D-glyceroyl phosphate (R01512, EC 2.7.2.3). Catalysed by phosphoglycerate kinase: BJL86_1701.
4. 3-Phospho-D-glycerate <=> 2-Phospho-D-glycerate. 2-Phospho-D-glycerate <=> 3-Phospho-D-glycerate (R01518, EC 5.4.2.11). Catalysed by 2,3-bisphosphoglycerate-dependent phosphoglycerate mutase: BJL86_2689.
5. 2-Phospho-D-glycerate <=> Phosphoenolpyruvate. 2-Phospho-D-glycerate <=> Phosphoenolpyruvate + H2O (R00658, EC 4.2.1.11). Catalysed by enolase 1/2/3: BJL86_2173.
6. Phosphoenolpyruvate => Pyruvate. ATP + Pyruvate <=> ADP + Phosphoenolpyruvate (R00200, EC 2.7.1.40). Catalysed by pyruvate kinase: BJL86_1442.

[Threonine biosynthesis, aspartate => homoserine => threonine (module M00018, complete in this genome)]
1. L-Aspartate => 4-Phospho-L-aspartate. Reaction R00480 (BJL86_0495), as in step 1 of module M00016.
2. 4-Phospho-L-aspartate => L-Aspartate 4-semialdehyde. Reaction R02291 (BJL86_0496), as in step 2 of module M00016.
3. L-Aspartate 4-semialdehyde => L-Homoserine. L-Homoserine + NAD+ <=> L-Aspartate 4-semialdehyde + NADH + H+ (R01773, EC 1.1.1.3). Catalysed by homoserine dehydrogenase: BJL86_1995. Alternatively: L-Homoserine + NADP+ <=> L-Aspartate 4-semialdehyde + NADPH + H+ (R01775, EC 1.1.1.3). Catalysed by homoserine dehydrogenase: BJL86_1995.
4. L-Homoserine => O-Phospho-L-homoserine. ATP + L-Homoserine <=> ADP + O-Phospho-L-homoserine (R01771, EC 2.7.1.39). Catalysed by homoserine kinase: BJL86_1994.
5. O-Phospho-L-homoserine => L-Threonine. O-Phospho-L-homoserine + H2O <=> L-Threonine + Orthophosphate (R01466, EC 4.2.3.1). Catalysed by threonine synthase: BJL86_0665.

[Ornithine biosynthesis, glutamate => ornithine (module M00028, complete in this genome)]
1. L-Glutamate => N-Acetyl-L-glutamate. Acetyl-CoA + L-Glutamate <=> CoA + N-Acetyl-L-glutamate (R00259, EC 2.3.1.1). Catalysed by glutamate N-acetyltransferase / amino-acid N-acetyltransferase: BJL86_3068; N-acetylglutamate synthase: BJL86_2815.
2. N-Acetyl-L-glutamate => N-Acetyl-L-glutamate 5-phosphate. ATP + N-Acetyl-L-glutamate <=> ADP + N-Acetyl-L-glutamate 5-phosphate (R02649, EC 2.7.2.8). Catalysed by acetylglutamate kinase: BJL86_1480.
3. N-Acetyl-L-glutamate 5-phosphate => N-Acetyl-L-glutamate 5-semialdehyde. N-Acetyl-L-glutamate 5-semialdehyde + Orthophosphate + NADP+ <=> N-Acetyl-L-glutamate 5-phosphate + NADPH + H+ (R03443, EC 1.2.1.38). Catalysed by N-acetyl-gamma-glutamyl-phosphate reductase: BJL86_1478.
4. N-Acetyl-L-glutamate 5-semialdehyde => N-Acetylornithine. N-Acetylornithine + 2-Oxoglutarate <=> N-Acetyl-L-glutamate 5-semialdehyde + L-Glutamate (R02283, EC 2.6.1.11). Catalysed by acetylornithine/N-succinyldiaminopimelate aminotransferase: BJL86_1481.
5. N-Acetylornithine => L-Ornithine. N-Acetylornithine + L-Glutamate <=> L-Ornithine + N-Acetyl-L-glutamate (R02282, EC 2.3.1.35). Catalysed by glutamate N-acetyltransferase / amino-acid N-acetyltransferase: BJL86_3068.

[Pentose phosphate pathway, non-oxidative phase, fructose-6P => ribose-5P (module M00007, complete in this genome)]
1. D-Fructose 6-phosphate + D-Glyceraldehyde 3-phosphate <=> D-Erythrose 4-phosphate + D-Xylulose 5-phosphate (R01067, EC 2.2.1.1). Catalysed by transketolase: BJL86_1694.
2. D-Erythrose 4-phosphate + D-Fructose 6-phosphate <=> Sedoheptulose 7-phosphate + D-Glyceraldehyde 3-phosphate. Sedoheptulose 7-phosphate + D-Glyceraldehyde 3-phosphate <=> D-Erythrose 4-phosphate + D-Fructose 6-phosphate (R08575, EC 2.2.1.2). Catalysed by transaldolase: BJL86_1695.
3. Sedoheptulose 7-phosphate + D-Glyceraldehyde 3-phosphate <=> D-Ribose 5-phosphate + D-Xylulose 5-phosphate (R01641, EC 2.2.1.1). Catalysed by transketolase: BJL86_1694.
4. D-Xylulose 5-phosphate <=> D-Ribulose 5-phosphate. D-Ribulose 5-phosphate <=> D-Xylulose 5-phosphate (R01529, EC 5.1.3.1). Catalysed by ribulose-phosphate 3-epimerase: BJL86_1712.
5. D-Ribulose 5-phosphate <=> D-Ribose 5-phosphate. D-Ribose 5-phosphate <=> D-Ribulose 5-phosphate (R01056, EC 5.3.1.6). Catalysed by ribose 5-phosphate isomerase B: BJL86_1182.

[Serine biosynthesis, glycerate-3P => serine (module M00020, complete in this genome)]
1. 3-Phospho-D-glycerate <=> 3-Phosphonooxypyruvate. 3-Phospho-D-glycerate + NAD+ <=> 3-Phosphonooxypyruvate + NADH + H+ (R01513, EC 1.1.1.95). Catalysed by D-3-phosphoglycerate dehydrogenase / 2-oxoglutarate reductase: BJL86_1940.
2. 3-Phosphonooxypyruvate <=> O-Phospho-L-serine. O-Phospho-L-serine + 2-Oxoglutarate <=> 3-Phosphonooxypyruvate + L-Glutamate (R04173, EC 2.6.1.52). Catalysed by phosphoserine aminotransferase: BJL86_0858.
3. O-Phospho-L-serine => L-Serine. O-Phospho-L-serine + H2O <=> L-Serine + Orthophosphate (R00582, EC 3.1.3.3). Catalysed by phosphoserine phosphatase: BJL86_1111.

[Citrate cycle, first carbon oxidation, oxaloacetate => 2-oxoglutarate (module M00010, complete in this genome)]
1. Oxaloacetate + Acetyl-CoA => Citrate. Citrate + CoA <=> Acetyl-CoA + H2O + Oxaloacetate (R00351, EC 2.3.3.1). Catalysed by citrate synthase: BJL86_0860.
2. Citrate => Isocitrate. Citrate <=> cis-Aconitate + H2O (R01325, EC 4.2.1.3). Catalysed by aconitate hydratase: BJL86_0097, BJL86_1676. Then: Isocitrate <=> cis-Aconitate + H2O (R01900, EC 4.2.1.3). Catalysed by aconitate hydratase: BJL86_0097, BJL86_1676. Alternatively: Citrate <=> Isocitrate (R01324, EC 4.2.1.3). Catalysed by aconitate hydratase: BJL86_0097, BJL86_1676.
3. Isocitrate => 2-Oxoglutarate. Isocitrate + NADP+ <=> Oxalosuccinate + NADPH + H+ (R01899, EC 1.1.1.42). Catalysed by isocitrate dehydrogenase: BJL86_0979. Then: Oxalosuccinate <=> 2-Oxoglutarate + CO2 (R00268, EC 1.1.1.42). Catalysed by isocitrate dehydrogenase: BJL86_0979. Alternatively: Isocitrate + NADP+ <=> 2-Oxoglutarate + CO2 + NADPH + H+ (R00267, EC 1.1.1.42). Catalysed by isocitrate dehydrogenase: BJL86_0979.

[Proline biosynthesis, glutamate => proline (module M00015, complete in this genome)]
1. L-Glutamate => L-Glutamyl 5-phosphate. ATP + L-Glutamate <=> ADP + L-Glutamyl 5-phosphate (R00239, EC 2.7.2.11). Catalysed by glutamate 5-kinase: BJL86_1221.
2. L-Glutamyl 5-phosphate => L-Glutamate 5-semialdehyde. L-Glutamate 5-semialdehyde + Orthophosphate + NADP+ <=> L-Glutamyl 5-phosphate + NADPH + H+ (R03313, EC 1.2.1.41). Catalysed by glutamate-5-semialdehyde dehydrogenase: BJL86_1227.
3. L-Glutamate 5-semialdehyde => (S)-1-Pyrroline-5-carboxylate. L-Glutamate 5-semialdehyde <=> (S)-1-Pyrroline-5-carboxylate + H2O (R03314). Non-enzymatic.
4. (S)-1-Pyrroline-5-carboxylate => L-Proline. L-Proline + NADP+ <=> (S)-1-Pyrroline-5-carboxylate + NADPH + H+ (R01251, EC 1.5.1.2). Catalysed by pyrroline-5-carboxylate reductase: BJL86_2682.

[Arginine biosynthesis, ornithine => arginine (module M00844, complete in this genome)]
1. Carbamoyl phosphate + L-Ornithine => L-Citrulline. Carbamoyl phosphate + L-Ornithine <=> Orthophosphate + L-Citrulline (R01398, EC 2.1.3.3). Catalysed by ornithine carbamoyltransferase: BJL86_1482.
2. L-Citrulline + L-Aspartate => N-(L-Arginino)succinate. ATP + L-Citrulline + L-Aspartate <=> AMP + Diphosphate + N-(L-Arginino)succinate (R01954, EC 6.3.4.5). Catalysed by argininosuccinate synthase: BJL86_1484.
3. N-(L-Arginino)succinate => L-Arginine + Fumarate. N-(L-Arginino)succinate <=> Fumarate + L-Arginine (R01086, EC 4.3.2.1). Catalysed by argininosuccinate lyase: BJL86_1485.

[Cysteine biosynthesis, serine => cysteine (module M00021, complete in this genome)]
1. L-Serine => O-Acetyl-L-serine. L-Serine + Acetyl-CoA <=> O-Acetyl-L-serine + CoA (R00586, EC 2.3.1.30). Catalysed by serine O-acetyltransferase: BJL86_0165, BJL86_3142.
2. O-Acetyl-L-serine + Hydrogen sulfide => L-Cysteine. O-Acetyl-L-serine + Hydrogen sulfide <=> L-Cysteine + Acetate (R00897, EC 2.5.1.47). Catalysed by cysteine synthase: BJL86_0166.

[Methionine biosynthesis, aspartate => homoserine => methionine (module M00017, partly present)]
1. L-Aspartate => 4-Phospho-L-aspartate. Reaction R00480 (BJL86_0495), as in step 1 of module M00016.
2. 4-Phospho-L-aspartate => L-Aspartate 4-semialdehyde. Reaction R02291 (BJL86_0496), as in step 2 of module M00016.
3. L-Aspartate 4-semialdehyde => L-Homoserine. Reaction R01773 (BJL86_1995), as in step 3 of module M00018. Alternatively: Reaction R01775 (BJL86_1995), as in step 3 of module M00018.
4. L-Homoserine => O-Succinyl-L-homoserine. Succinyl-CoA + L-Homoserine <=> CoA + O-Succinyl-L-homoserine (R01777, EC 2.3.1.46). Catalysed by homoserine O-acetyltransferase/O-succinyltransferase: BJL86_0977.
5. O-Succinyl-L-homoserine => L-Cystathionine. Reaction R03260. No gene is listed for this step.
6. From the product of step 3: L-Homoserine => O-Phospho-L-homoserine. Reaction R01771 (BJL86_1994), as in step 4 of module M00018.
7. O-Phospho-L-homoserine => L-Cystathionine. Reaction R13363. No gene is listed for this step.
8. L-Cystathionine => L-Homocysteine. L-Cystathionine + H2O <=> L-Homocysteine + Ammonia + Pyruvate (R01286, EC 4.4.1.13). Catalysed by cysteine-S-conjugate beta-lyase: BJL86_0835.
9. L-Homocysteine => L-Methionine. 5-Methyltetrahydrofolate + L-Homocysteine <=> Tetrahydrofolate + L-Methionine (R00946, EC 2.1.1.13). Catalysed by 5-methyltetrahydrofolate--homocysteine methyltransferase: BJL86_1642. Alternatively: 5-Methyltetrahydropteroyltri-L-glutamate + L-Homocysteine <=> Tetrahydropteroyltri-L-glutamate + L-Methionine (R04405, EC 2.1.1.14). Catalysed by 5-methyltetrahydropteroyltriglutamate--homocysteine methyltransferase: BJL86_2730, BJL86_2889.

[Shikimate pathway, phosphoenolpyruvate + erythrose-4P => chorismate (module M00022, partly present)]
1. Phosphoenolpyruvate + D-Erythrose 4-phosphate => 2-Dehydro-3-deoxy-D-arabino-heptonate 7-phosphate. Phosphoenolpyruvate + D-Erythrose 4-phosphate + H2O <=> 2-Dehydro-3-deoxy-D-arabino-heptonate 7-phosphate + Orthophosphate (R01826, EC 2.5.1.54). Catalysed by 3-deoxy-7-phosphoheptulonate synthase: BJL86_1362, BJL86_2134.
2. 2-Dehydro-3-deoxy-D-arabino-heptonate 7-phosphate => 3-Dehydroquinate. 2-Dehydro-3-deoxy-D-arabino-heptonate 7-phosphate <=> 3-Dehydroquinate + Orthophosphate (R03083, EC 4.2.3.4). Catalysed by 3-dehydroquinate synthase: BJL86_1732.
3. 3-Dehydroquinate => 3-Dehydroshikimate. 3-Dehydroquinate <=> 3-Dehydroshikimate + H2O (R03084, EC 4.2.1.10). Catalysed by 3-dehydroquinate dehydratase I: BJL86_3137.
4. 3-Dehydroshikimate => Shikimate. Reaction R02413. No gene is listed for this step.
5. Shikimate => Shikimate 3-phosphate. ATP + Shikimate <=> ADP + Shikimate 3-phosphate (R02412, EC 2.7.1.71). Catalysed by shikimate kinase: BJL86_1733.
6. Shikimate 3-phosphate => 5-O-(1-Carboxyvinyl)-3-phosphoshikimate. Phosphoenolpyruvate + Shikimate 3-phosphate <=> Orthophosphate + 5-O-(1-Carboxyvinyl)-3-phosphoshikimate (R03460, EC 2.5.1.19). Catalysed by 3-phosphoshikimate 1-carboxyvinyltransferase: BJL86_1039.
7. 5-O-(1-Carboxyvinyl)-3-phosphoshikimate => Chorismate. 5-O-(1-Carboxyvinyl)-3-phosphoshikimate <=> Chorismate + Orthophosphate (R01714, EC 4.2.3.5). Catalysed by chorismate synthase: BJL86_1734.

[Tryptophan biosynthesis, chorismate => tryptophan (module M00023, partly present)]
1. Chorismate => Anthranilate. Chorismate + Ammonia <=> Anthranilate + Pyruvate + H2O (R00985, EC 4.1.3.27). Catalysed by anthranilate synthase component I: BJL86_1436. Alternatively: Chorismate + L-Glutamine <=> Anthranilate + Pyruvate + L-Glutamate (R00986, EC 4.1.3.27). Catalysed by anthranilate synthase component I: BJL86_1436.
2. Anthranilate => N-(5-Phospho-D-ribosyl)anthranilate. N-(5-Phospho-D-ribosyl)anthranilate + Diphosphate <=> Anthranilate + 5-Phospho-alpha-D-ribose 1-diphosphate (R01073, EC 2.4.2.18). Catalysed by anthranilate phosphoribosyltransferase: BJL86_1353.
3. N-(5-Phospho-D-ribosyl)anthranilate <=> 1-(2-Carboxyphenylamino)-1-deoxy-D-ribulose 5-phosphate (R03509, EC 5.3.1.24). Catalysed by phosphoribosyl isomerase A: BJL86_1431.
4. 1-(2-Carboxyphenylamino)-1-deoxy-D-ribulose 5-phosphate => Indoleglycerol phosphate. 1-(2-Carboxyphenylamino)-1-deoxy-D-ribulose 5-phosphate <=> Indoleglycerol phosphate + CO2 + H2O (R03508, EC 4.1.1.48). Catalysed by indole-3-glycerol phosphate synthase: BJL86_1438.
5. Indoleglycerol phosphate => L-Tryptophan. L-Serine + Indoleglycerol phosphate <=> L-Tryptophan + D-Glyceraldehyde 3-phosphate + H2O (R02722, EC 4.2.1.20). Catalysed by tryptophan synthase alpha chain: BJL86_1440; tryptophan synthase beta chain: BJL86_1439.

[Phenylalanine biosynthesis, chorismate => phenylpyruvate => phenylalanine (module M00024, partly present)]
1. Chorismate <=> Prephenate (R01715, EC 5.4.99.5). Catalysed by chorismate mutase: BJL86_2309.
2. Prephenate => Phenylpyruvate. Prephenate <=> Phenylpyruvate + H2O + CO2 (R01373, EC 4.2.1.51). Catalysed by prephenate dehydratase: BJL86_0214.
3. Phenylpyruvate => L-Phenylalanine. L-Phenylalanine + 2-Oxoglutarate <=> Phenylpyruvate + L-Glutamate (R00694, EC 2.6.1.9). Catalysed by histidinol-phosphate aminotransferase: BJL86_0435, BJL86_1294, BJL86_1426.

[Tyrosine biosynthesis, chorismate => HPP => tyrosine (module M00025, partly present)]
1. Chorismate => Prephenate. Reaction R01715 (BJL86_2309), as in step 1 of module M00024.
2. Prephenate => 3-(4-Hydroxyphenyl)pyruvate. Prephenate + NAD+ <=> 3-(4-Hydroxyphenyl)pyruvate + CO2 + NADH + H+ (R01728, EC 1.3.1.12). Catalysed by prephenate dehydrogenase: BJL86_0466.
3. 3-(4-Hydroxyphenyl)pyruvate => L-Tyrosine. L-Tyrosine + 2-Oxoglutarate <=> 3-(4-Hydroxyphenyl)pyruvate + L-Glutamate (R00734, EC 2.6.1.9). Catalysed by histidinol-phosphate aminotransferase: BJL86_0435, BJL86_1294, BJL86_1426.

[Isoleucine biosynthesis, pyruvate => 2-oxobutanoate (module M00535, partly present)]
1. Pyruvate => (R)-2-Methylmalate. Reaction R07399. No gene is listed for this step.
2. (R)-2-Methylmalate => 2-Methylmaleate. (R)-2-Methylmalate <=> 2-Methylmaleate + H2O (R03896, EC 4.2.1.35). Catalysed by 3-isopropylmalate/(R)-2-methylmalate dehydratase large subunit: BJL86_1926; 3-isopropylmalate/(R)-2-methylmalate dehydratase small subunit: BJL86_1925.
3. 2-Methylmaleate => D-erythro-3-Methylmalate. 2-Methylmaleate + H2O <=> D-erythro-3-Methylmalate (R03898, EC 4.2.1.35). Catalysed by 3-isopropylmalate/(R)-2-methylmalate dehydratase large subunit: BJL86_1926; 3-isopropylmalate/(R)-2-methylmalate dehydratase small subunit: BJL86_1925.
4. D-erythro-3-Methylmalate => 2-Oxobutanoate. 2-Oxobutanoate + CO2 + NADH + H+ <=> D-erythro-3-Methylmalate + NAD+ (R00994, EC 1.1.1.85). Catalysed by 3-isopropylmalate dehydrogenase: BJL86_1939.

[Formaldehyde assimilation, ribulose monophosphate pathway (module M00345, partly present)]
1. D-Ribulose 5-phosphate + Formaldehyde <=> D-arabino-Hex-3-ulose 6-phosphate. Reaction R05338. No gene is listed for this step.
2. D-arabino-Hex-3-ulose 6-phosphate <=> D-Fructose 6-phosphate. Reaction R05339. No gene is listed for this step.
3. D-Fructose 6-phosphate <=> D-Fructose 1,6-bisphosphate. ATP + D-Fructose 6-phosphate <=> ADP + D-Fructose 1,6-bisphosphate (R00756, EC 2.7.1.11). Catalysed by ATP-dependent phosphofructokinase / diphosphate-dependent phosphofructokinase: BJL86_1955.
4. D-Fructose 1,6-bisphosphate <=> D-Glyceraldehyde 3-phosphate. D-Fructose 1,6-bisphosphate <=> Glycerone phosphate + D-Glyceraldehyde 3-phosphate (R01068, EC 4.1.2.13). Catalysed by fructose-bisphosphate aldolase, class II: BJL86_2887.

[Further reactions]
- L-Threonine => 2-Oxobutanoate. L-Threonine <=> 2-Oxobutanoate + Ammonia (R00996, EC 4.3.1.19). Catalysed by threonine dehydratase: BJL86_1403.
- L-Methionine => S-Adenosyl-L-methionine. Orthophosphate + Diphosphate + S-Adenosyl-L-methionine <=> ATP + L-Methionine + H2O (R00177, EC 2.5.1.6). Catalysed by S-adenosylmethionine synthetase: BJL86_1717.
- S-Adenosyl-L-homocysteine => S-Ribosyl-L-homocysteine. S-Adenosyl-L-homocysteine + H2O <=> S-Ribosyl-L-homocysteine + Adenine (R00194, EC 3.2.2.9). Catalysed by adenosylhomocysteine nucleosidase: BJL86_2389.
- L-Arogenate => L-Phenylalanine. L-Arogenate <=> L-Phenylalanine + H2O + CO2 (R00691, EC 4.2.1.51). Catalysed by prephenate dehydratase: BJL86_0214.
- D-Ribose 5-phosphate => 5-Phospho-alpha-D-ribose 1-diphosphate. ATP + D-Ribose 5-phosphate <=> AMP + 5-Phospho-alpha-D-ribose 1-diphosphate (R01049, EC 2.7.6.1). Catalysed by ribose-phosphate pyrophosphokinase: BJL86_2199.
- L-Aspartate 4-semialdehyde => L-2,4-Diaminobutanoate. L-Glutamate + L-Aspartate 4-semialdehyde <=> 2-Oxoglutarate + L-2,4-Diaminobutanoate (R06977, EC 2.6.1.76). Catalysed by diaminobutyrate-2-oxoglutarate transaminase: BJL86_3105.
- 3-Methyl-2-oxobutanoic acid => alpha-Isopropylmalate. alpha-Isopropylmalate + CoA <=> Acetyl-CoA + 3-Methyl-2-oxobutanoic acid + H2O (R01213, EC 2.3.3.13). Catalysed by 2-isopropylmalate synthase: BJL86_0492.
- alpha-Isopropylmalate => (2R,3S)-3-Isopropylmalate. (2R,3S)-3-Isopropylmalate <=> alpha-Isopropylmalate (R10170, EC 4.2.1.33). Catalysed by 3-isopropylmalate/(R)-2-methylmalate dehydratase large subunit: BJL86_1926; 3-isopropylmalate/(R)-2-methylmalate dehydratase small subunit: BJL86_1925.
- (2R,3S)-3-Isopropylmalate => 4-Methyl-2-oxopentanoate. (2R,3S)-3-Isopropylmalate + NAD+ <=> 4-Methyl-2-oxopentanoate + CO2 + NADH + H+ (R10052, EC 1.1.1.85). Catalysed by 3-isopropylmalate dehydrogenase: BJL86_1939.
- L-Aspartate => L-Asparagine. ATP + L-Aspartate + L-Glutamine + H2O <=> AMP + Diphosphate + L-Asparagine + L-Glutamate (R00578, EC 6.3.5.4). Catalysed by asparagine synthase (glutamine-hydrolysing): BJL86_1344, BJL86_3248.
- L-Glutamate => L-Glutamine. ATP + L-Glutamate + Ammonia <=> ADP + Orthophosphate + L-Glutamine (R00253, EC 6.3.1.2). Catalysed by glutamine synthetase: BJL86_1308, BJL86_1325.
- L-Glutamine => L-Glutamate. 2 L-Glutamate + NADP+ <=> L-Glutamine + 2-Oxoglutarate + NADPH + H+ (R00114, EC 1.4.1.13). Catalysed by glutamate synthase (NADPH) large chain: BJL86_0175; glutamate synthase (NADPH) small chain: BJL86_0176.
- Glycine <=> L-Serine. 5,10-Methylenetetrahydrofolate + Glycine + H2O <=> Tetrahydrofolate + L-Serine (R00945, EC 2.1.2.1). Catalysed by glycine hydroxymethyltransferase: BJL86_2125.
- L-Serine => Pyruvate. L-Serine <=> Pyruvate + Ammonia (R00220, EC 4.3.1.17, 4.3.1.19). Catalysed by L-serine dehydratase: BJL86_2119; threonine dehydratase: BJL86_1403.
- 2-Oxoglutarate <=> L-Glutamate. L-Alanine + 2-Oxoglutarate <=> Pyruvate + L-Glutamate (R00258, EC 2.6.1.2). Catalysed by alanine-synthesizing transaminase: BJL86_2700, BJL86_2938.
- (S)-1-Pyrroline-5-carboxylate => L-Proline. L-Proline + NAD+ <=> (S)-1-Pyrroline-5-carboxylate + NADH + H+ (R01248, EC 1.5.1.2). Catalysed by pyrroline-5-carboxylate reductase: BJL86_2682.
- O-Phospho-L-serine => L-Cysteine. O-Phospho-L-serine + Hydrogen sulfide <=> L-Cysteine + Orthophosphate (R07274, EC 2.5.1.47). Catalysed by cysteine synthase: BJL86_0166.
- L-Histidinol => L-Histidine. L-Histidinol + 2 NAD+ + H2O <=> L-Histidine + 2 NADH + 2 H+ (R01158, EC 1.1.1.23). Catalysed by histidinol dehydrogenase: BJL86_1425.
- L-Leucine <=> 4-Methyl-2-oxopentanoate. L-Leucine + 2-Oxoglutarate <=> 4-Methyl-2-oxopentanoate + L-Glutamate (R01090, EC 2.6.1.42). Catalysed by branched-chain amino acid aminotransferase: BJL86_1336.

[Modules complete in this genome]
- Valine/isoleucine biosynthesis, pyruvate => valine / 2-oxobutanoate => isoleucine (M00019)
- Serine biosynthesis, glycerate-3P => serine (M00020)
- Cysteine biosynthesis, serine => cysteine (M00021)
- Histidine biosynthesis, PRPP => histidine (M00026)
- Ornithine biosynthesis, glutamate => ornithine (M00028)
- Ectoine biosynthesis, aspartate => ectoine (M00033)
- Citrate cycle, first carbon oxidation, oxaloacetate => 2-oxoglutarate (M00010)
- Glycolysis, core module involving three-carbon compounds (M00002)
- PRPP biosynthesis, ribose-5P => PRPP (M00005)
- Pentose phosphate pathway, non-oxidative phase, fructose-6P => ribose-5P (M00007)
- Proline biosynthesis, glutamate => proline (M00015)
- Lysine biosynthesis, succinyl-DAP pathway, aspartate => lysine (M00016)
- Threonine biosynthesis, aspartate => homoserine => threonine (M00018)
- Isoleucine biosynthesis, threonine => 2-oxobutanoate => isoleucine (M00570)
- Leucine biosynthesis, 2-oxoisovalerate => 2-oxoisocaproate (M00432)
- Arginine biosynthesis, ornithine => arginine (M00844)
